Pathway: Two-component system - Helicobacter pylori UM066
KEGG pathway hpyu02020
Organism: Helicobacter pylori UM066 (Prokaryotes > Bacteria > Campylobacterota > Helicobacter)
Genes are placed on KEGG's reference pathway by orthology. The organism may not use every step.
Class: Environmental Information Processing > Signal transduction

[Interactions and regulation (reference wiring, genes placed by orthology)]
- Acetoacetate is linked to K751_06215 [atoS] (relation type not given).
- The complex of K751_02350 [cheA] + K751_07120 [mcp]/K751_07140 [mcp]/K751_07225 [mcp] + K751_02345 [cheW] activates K751_05555 [cheY] and K751_07665 [cheV]/K751_03710 [cheV]/K751_02355 [cheV] by phosphorylation.

[Genes]
- K751_05310: serine protease [K04771; EC 3.4.21.107]
- K751_00975: cation transporter [K07787]
- K751_07055: flagellin B [K02406]
- K751_03635: flagellin B [K02406]
- K751_05385: RNA polymerase sigma 70 [K02405]
- K751_04760: flagellar motor protein MotA [K02556]
- K751_00115: chromosomal replication initiation protein [K02313]
- K751_00580: carbon storage regulator [K03563]
- K751_03180: glutamine synthetase [K01915; EC 6.3.1.2]
- K751_06215: histidine kinase [K07710; EC 2.7.13.3]
- K751_03915: short-chain fatty acid transporter [K02106]
- K751_03935: acetyl-CoA acetyltransferase [K00626; EC 2.3.1.9]
- K751_08735: RNA polymerase sigma54 factor [K03092]
- K751_03800: Ni/Fe hydrogenase [K03620]
- K751_07120: chemotaxis protein [K03406]
- K751_07140: chemotaxis protein [K03406]
- K751_07225: chemotaxis protein [K03406]
- K751_02345: chemotaxis protein [K03408]
- K751_02350: chemotaxis protein CheA [K03407; EC 2.7.13.3]
- K751_05555: chemotaxis protein CheY [K03413]
- K751_07665: chemotaxis protein CheV [K03415]
- K751_03710: chemotaxis protein CheV [K03415]
- K751_02355: chemotaxis protein CheY [K03415]
- K751_07955: ubiquinol cytochrome C oxidoreductase [K00411; EC 7.1.1.8]
- K751_07950: ubiquinol cytochrome C oxidoreductase [K00412]
- K751_07945: cytochrome C [K00413]
- K751_01480: cytochrome C biogenesis protein CcmH [K08738]
- K751_06915: cbb3-type cytochrome c oxidase subunit I [K00404; EC 7.1.1.9]
- K751_06910: peptidase S13 [K00405]
- K751_06905: cytochrome B561 [K00407]
- K751_06900: cytochrome Cbb3 [K00406]
